filtered-Reactions.tbl (DriesClose/Validation-PaRMMoSaHN): ubiquinol-9 biosynthesis (prokaryotic)
Organism: an organism or community that the file does not name
4 reactions and 1 gene.

1. rxn03391 (rxn03391_c0), EC 2.1.1.201
   S-Adenosyl-L-methionine + 2-Hexaprenyl-6-methoxy-1,4-benzoquinone → H+ + S-Adenosyl-homocysteine + 2-Hexaprenyl-3-methyl-6-methoxy-1,4-benzoquinone  (cytosol)
   Genes: MAHDIM_09405

2. rxn03397_c0, EC 2.1.1.201
   S-Adenosyl-L-methionine + 2-Octaprenyl-6-methoxy-1,4-benzoquinone → H+ + S-Adenosyl-homocysteine + 2-Octaprenyl-3-methyl-6-methoxy-1,4-benzoquinone  (cytosol)
   Genes: MAHDIM_09405

3. 2-Octaprenyl-6-methoxy-benzoquinol methylase (rxn09039_c0), EC 2.1.1.201
   S-Adenosyl-L-methionine + 2-Octaprenyl-6-methoxy-1,4-benzoquinol → H+ + S-Adenosyl-homocysteine + 2-Octaprenyl3-methyl-6-methoxy- 1,4-benzoquinol  (cytosol)
   Genes: MAHDIM_09405

4. R08774 (rxn15783_c0), EC 2.1.1.201
   S-Adenosyl-L-methionine + 2-Polyprenyl-6-methoxy-1,4-benzoquinone → H+ + S-Adenosyl-homocysteine + 2-Polyprenyl-3-methyl-6-methoxy-1,4-benzoquinone  (cytosol)
   Genes: MAHDIM_09405